One subsystem of Prevotella_bergensis_DSM_17361_SEED_model (Waschina/gapseqEval), a genome-scale metabolic model of Hallella bergensis DSM 17361: 4 reactions and 17 genes.
The model file names no subsystems; reactions are grouped by the subsystem or pathway that their identifiers have in BiGG, VMH, KEGG or MetaCyc, so a group may be only a fragment of its pathway.

1. beta-D-Galactosyl-1,4-beta-D-glucosylceramide galactohydrolase, EC 3.2.1.23
   H2O + LacCer <=> Galactose + Glucocerebroside  (cytosol_0)
   Genes: fig|585502.3.peg.1668 or fig|585502.3.peg.1526 or fig|585502.3.peg.748 or fig|585502.3.peg.1738 or fig|585502.3.peg.1352 or fig|585502.3.peg.1976 or fig|585502.3.peg.2499 or fig|585502.3.peg.157 or fig|585502.3.peg.1080

2. beta-D-Galactosyl-1,4-beta-D-glucosylceramide galactohydrolase, EC 3.2.1.23
   H2O + LacCer <=> beta D-Galactose + Glucocerebroside  (cytosol_0)
   Genes: fig|585502.3.peg.1738 or fig|585502.3.peg.1352 or fig|585502.3.peg.1976 or fig|585502.3.peg.2499 or fig|585502.3.peg.1080 or fig|585502.3.peg.157 or fig|585502.3.peg.1668 or fig|585502.3.peg.1526 or fig|585502.3.peg.748

3. Sphingomyelin cholinephosphohydrolase, EC 3.1.4.12
   H2O + Sphingomyelin <=> H+ + Ceramide + Phosphocholine  (cytosol_0)
   Genes: fig|585502.3.peg.444

4. Acylneuraminyl hydrolase, EC 3.2.1.18
   Neu5Ac + Cerebroside <=> H2O + GM4  (cytosol_0)
   Genes: fig|585502.3.peg.2064 or fig|585502.3.peg.2346 or fig|585502.3.peg.2075 or fig|585502.3.peg.1515 or fig|585502.3.peg.2349 or fig|585502.3.peg.1397 or fig|585502.3.peg.923

Subsystem: Sphingolipid metabolism